Ubiquinone and other terpenoid-quinone biosynthesis in Helicobacter pylori oki673
Subsystem of Helicobacter_pylori_oki673_SEED_model (emmamglass/reconstructor), a genome-scale metabolic model of Helicobacter pylori oki673. It holds 11 reactions and 1 gene.
The model file names no subsystems; reactions are grouped by the subsystem or pathway that their identifiers have in BiGG, VMH, KEGG or MetaCyc, so a group may be only a fragment of its pathway.

1. L-Tyrosine:2-oxoglutarate aminotransferase (rxn00527_c0), EC 2.6.1.1, 2.6.1.5, 2.6.1.57
   2-Oxoglutarate + L-Tyrosine <=> L-Glutamate + p-hydroxyphenylpyruvate  (cytosol_0)
   Genes: fig|1382925.3.peg.697

2. S adenosyl L methionine 3 all trans octaprenylbenzene 1 2 diol 2 O methyltransferase (rxn03395_c0), EC 2.1.1.222
   S-Adenosyl-L-methionine + 2-Octaprenyl-6-hydroxyphenol => 2-Octaprenyl-6-methoxyphenol + S-Adenosyl-homocysteine + H+  (cytosol_0)
   Genes: unknown gene

3. O-Succinylbenzoate:CoA ligase (AMP-forming) (rxn02831_c0), EC 6.2.1.26
   AMP + PPi + Succinylbenzoyl-CoA + H+ => Succinylbenzoate + CoA + ATP  (cytosol_0)
   Genes: unknown gene

4. 1R 6R 6 hydroxy 2 succinylcyclohexa 2 4 diene 1 carboxylate hydrolyase 2 succinylbenzoate forming (rxn02832_c0), EC 4.2.1.113
   Succinylbenzoate + H2O => SHCHC  (cytosol_0)
   Genes: unknown gene

5. rxn03397_c0, EC 2.1.1.201
   2-Octaprenyl-6-methoxy-1,4-benzoquinone + S-Adenosyl-L-methionine => S-Adenosyl-homocysteine + H+ + 2-Octaprenyl-3-methyl-6-methoxy-1,4-benzoquinone  (cytosol_0)
   Genes: unknown gene

6. 2 Octaprenyl 3 methyl 6 methoxy 1 4 benzoquinone NADPH2 oxygen oxidoreductase (rxn04139_c0), EC 1.14.13.-
   H+ + 2-Octaprenyl-3-methyl-6-methoxy-1,4-benzoquinone + O2 + NADPH => 2-Octaprenyl-3-methyl-5-hydroxy-6-methoxy-1,4-benzoquinone + NADP + H2O  (cytosol_0)
   Genes: unknown gene

7. 3-demethylubiquinone-9 3-o-methyltransferase (rxn11946_c0), EC 2.1.1.64
   S-Adenosyl-L-methionine + 2-Octaprenyl-3-methyl-5-hydroxy-6-methoxy-1,4-benzoquinone => H+ + Ubiquinone-8 + S-Adenosyl-homocysteine  (cytosol_0)
   Genes: unknown gene

8. Chorismate hydroxymutase (rxn01258_c0), EC 5.4.4.2, 5.4.99.6
   Isochorismate => Chorismate  (cytosol_0)
   Genes: unknown gene

9. chorismate pyruvate-lyase (4-hydroxybenzoate-forming) (rxn00966_c0), EC 4.1.3.40
   Chorismate => 4-Hydroxybenzoate + Pyruvate  (cytosol_0)
   Genes: unknown gene

10. all trans octaprenyl diphosphate 4 hydroxybenzoate 3 octaprenyltransferase (rxn03893_c0), EC 2.5.1.-, 2.5.1.39
   4-Hydroxybenzoate + Farnesylfarnesylgeraniol => 3-Octaprenyl-4-hydroxybenzoate + H+ + PPi  (cytosol_0)
   Genes: unknown gene

11. 3 octaprenyl 4 hydroxybenzoate carboxy lyase (rxn03393_c0), EC 4.1.1.-
   H+ + 3-Octaprenyl-4-hydroxybenzoate => 2-Octaprenylphenol + CO2  (cytosol_0)
   Genes: unknown gene